One subsystem of Path2Models BMID000000141681, a genome-scale metabolic model of Thermoanaerobacterium xylanolyticum (strain ATCC 49914 / DSM 7097 / LX-11): 19 reactions and 20 genes.
The model assigns no subsystems; reactions are grouped by the KEGG pathway of their KEGG reaction, so a group may be only a fragment of its pathway. Arrows are two-way because the pipeline did not curate directions.

- D-xylulose 5-phosphate(2-) <=> D-ribulose 5-phosphate(2-) in the intracellular. D-Ribulose-5-phosphate 3-epimerase (EC 5.1.3.1), encoded by Thexy_1384. KEGG R01529.
- H(+) + D-ribulose 5-phosphate(2-) + ADP <=> ATP + D-Ribulose in the intracellular. ATP:D-ribulose 5-phosphotransferase (EC 2.7.1.16, 2.7.1.47), encoded by Thexy_0555. KEGG R01526.
- L-arabinopyranose <=> L-Ribulose in the intracellular. L-Arabinose aldose-ketose-isomerase (EC 5.3.1.4), encoded by Thexy_0554. KEGG R01761.
- H(+) + ADP + L-ribulose 5-phosphate(2-) <=> L-Ribulose + ATP in the intracellular. ATP:L-ribulose 5-phosphotransferase (EC 2.7.1.16), encoded by Thexy_0555. KEGG R02439.
- D-xylulose 5-phosphate(2-) <=> L-ribulose 5-phosphate(2-) in the intracellular. L-ribulose-5-phosphate 4-epimerase (EC 5.1.3.4), encoded by Thexy_0556 or Thexy_2133. KEGG R05850.
- L-xylulose 5-phosphate(2-) <=> L-ribulose 5-phosphate(2-) in the intracellular. L-ribulose-5-phosphate 3-epimerase (EC 5.-.-.-, 5.1.3.1, 5.1.3.22), encoded by Thexy_2134. KEGG R03244.
- H(+) + D-xylulose 5-phosphate(2-) + ADP <=> ATP + D-Xylulose in the intracellular. ATP:D-xylulose 5-phosphotransferase (EC 2.7.1.17), encoded by Thexy_2148. KEGG R01639.
- D-xylose <=> D-Xylulose in the intracellular. D-xylose aldose-ketose-isomerase (EC 5.3.1.5), encoded by Thexy_2149. KEGG R01432.
- H(+) + diphosphate(3-) + UDP-D-glucose(2-) <=> H(+) + UTP (3-) + alpha-D-glucose 1-phosphate(2-) in the intracellular. UTP:alpha-D-glucose-1-phosphate uridylyltransferase (EC 2.7.7.9), encoded by Thexy_1706. KEGG R00289.
- D-glucopyranuronate <=> D-fructuronate in the intracellular. D-glucuronate aldose-ketose-isomerase (EC 5.3.1.12), encoded by Thexy_2056. KEGG R01482.
- H(+) + NADH(2-) + D-fructuronate <=> D-mannonate + NAD(+) in the intracellular. D-Mannonate:NAD+ 5-oxidoreductase (EC 1.1.1.57), encoded by Thexy_2039. KEGG R02454.
- H2O + 2-dehydro-3-deoxy-D-gluconate <=> D-mannonate in the intracellular. D-mannonate hydro-lyase (EC 4.2.1.8), encoded by Thexy_1746. KEGG R05606.
- H2O + UDP-D-glucose(2-) + 2 NAD(+) <=> 3 H(+) + 2 NADH(2-) + UDP-alpha-D-glucuronate(3-) in the intracellular. UDP-glucose:NAD+ 6-oxidoreductase (EC 1.1.1.22), encoded by Thexy_1796. KEGG R00286.
- H(+) + NADH(2-) + D-Tagaturonate <=> D-altronate + NAD(+) in the intracellular. D-Altronate:NAD+ 3-oxidoreductase (EC 1.1.1.57, 1.1.1.58), encoded by Thexy_2049. KEGG R02555.
- H2O + 2-dehydro-3-deoxy-D-gluconate <=> D-altronate in the intracellular. D-altronate hydro-lyase (2-dehydro-3-deoxy-D-gluconate-forming) (EC 4.2.1.7), encoded by Thexy_0953 or Thexy_0954 or Thexy_2048. KEGG R01540.
- H(+) + NADH(2-) + 3-deoxy-D-glycero-hexo-2,5-diulosonate <=> 2-dehydro-3-deoxy-D-gluconate + NAD(+) in the intracellular. 2-Dehydro-3-deoxy-D-gluconate:NAD+ 5-oxidoreductase (EC 1.1.1.125, 1.1.1.127), encoded by Thexy_2035. KEGG R01542.
- D-Tagaturonate <=> alpha-D-galacturonate in the intracellular. D-Galacturonate aldose-ketose-isomerase (EC 5.3.1.12), encoded by Thexy_2056. KEGG R01983.
- 5-dehydro-4-deoxy-D-glucuronate <=> 3-deoxy-D-glycero-hexo-2,5-diulosonate in the intracellular. 5-Dehydro-4-deoxy-D-glucuronate ketol-isomerase (EC 5.3.1.17), encoded by Thexy_2036. KEGG R04383.
- ATP + L-Xylulose <=> ADP + L-Xylulose 1-phosphate in the intracellular. ATP:L-xylulose 1-phosphotransferase (EC 2.7.1.5), encoded by Thexy_2083. KEGG R01902.

Subsystem: Pentose and glucuronate interconversions